241209_NGAM_coef_update_GAM (AzizBenA/iABA974_SoF1_GEM): Starch and sucrose metabolism
Organism: an organism or community that the file does not name
6 reactions and 2 genes.
The model file names no subsystems; reactions are grouped by the subsystem or pathway that their identifiers have in BiGG, VMH, KEGG or MetaCyc, so a group may be only a fragment of its pathway.

1. FFSD_2
   H2O + Sucrose 6-phosphate -> Beta-D-fructose + D-Glucose 6-phosphate  (cytosol)

2. Maltose 6  phosphate glucosidase, EC 3.2.1.122
   H2O + Maltose 6'-phosphate <-> D-Glucose 6-phosphate + D-Glucose  (cytosol)
   Rhea 20421, 20422; KEGG R00838, R06115; MetaNetX MNXR101336

3. RXN-12960
   ATP + Maltose <-> ADP + H+ + Alpha-maltose 1-phosphate  (cytosol)
   Genes: AAFOLC_07940

4. Maltosyltransferase  4 units specific
   2 Alpha-maltose 1-phosphate -> Glycogen 4 units linear glucan + 2 Phosphate  (cytosol)

5. Glycogen phosphorylase  4 units
   Glycogen 4 units linear glucan + 4 Phosphate -> 4 D-Glucose 1-phosphate  (cytosol)

6. Alpha glucosidase, EC 3.2.1.20
   H2O + Maltose -> 2 D-Glucose  (cytosol)
   Genes: AAFOLC_07945
   KEGG R00028; MetaNetX MNXR101350